One subsystem of AC (cumbof/muODE), a genome-scale metabolic model of an organism or community that the file does not name: 5 reactions and 2 genes.

- CO2 + NH3 + ATP <-> 2 H+ + ADP + Carbamoylphosphate in the cytosol. ATP:carbamate phosphotransferase (EC 2.7.2.2), encoded by CP102254_1_2349. KEGG R00150; MetaNetX MNXR96482.
- ATP + Carbamate <-> ADP + Carbamoylphosphate in the cytosol. ATP:carbamate phosphotransferase (EC 2.7.2.2), encoded by CP102254_1_2349. KEGG R01395; MetaNetX MNXR106966.
- Carbamoylphosphate + Ornithine -> Phosphate + H+ + Citrulline in the cytosol. Carbamoyl-phosphate:L-ornithine carbamoyltransferase (EC 2.1.3.3), encoded by CP102254_1_2703. KEGG R01398; MetaNetX MNXR102137.
- H2O + L-Arginine -> NH3 + Citrulline in the cytosol. L-Arginine iminohydrolase (EC 3.5.3.6), no gene assigned. KEGG R00552; MetaNetX MNXR95941.
- 2 H+ + Carbamate <-> CO2 + NH3 in the cytosol. carbamate hydro-lyase (EC 3.5.1.110, 4.2.1.104), no gene assigned. KEGG R07316; MetaNetX MNXR96481.

Genes: CP102254_1_2349, CP102254_1_2703

Subsystem: ARGDEGRAD-PWY2